Biosynthesis of unsaturated fatty acids in Saccharomyces cerevisiae S288C
Subsystem of Model Exported from COBRA Toolbox (hongzhonglu/yeast_GEM_multi_omics_analysis), a genome-scale metabolic model of Saccharomyces cerevisiae S288C. It holds 25 reactions and 7 genes.

reaction | equation | compartment | EC | gene rule | PMID
r_0847: peroxisomal acyl-CoA thioesterase | H2O + palmitoyl-CoA => CoA + H+ + palmitate | cytoplasm | - | TES1 | -
r_2154: elongase I (3-oxotetradecanoyl-CoA) | lauroyl-CoA + malonyl-CoA + H+ => CO2 + CoA + 3-oxotetradecanoyl-CoA | cytoplasm | - | ELO1 | -
r_2161: B-ketoacyl-CoA reductase ((S)-3-hydroxytetradecanoyl-CoA) | H+ + 3-oxotetradecanoyl-CoA + NADPH => NADP(+) + (S)-3-hydroxytetradecanoyl-CoA | cytoplasm | - | IFA38 | -
r_2175: trans-2-enoyl-CoA reductase (n-C14:0CoA) | H+ + NADPH + trans-tetradec-2-enoyl-CoA => myristoyl-CoA + NADP(+) | cytoplasm | - | TSC13 | -
r_2155: elongase I (3-oxopalmitoyl-CoA) | malonyl-CoA + H+ + myristoyl-CoA => CO2 + CoA + 3-oxopalmitoyl-CoA | cytoplasm | - | ELO1 | -
r_2162: B-ketoacyl-CoA reductase ((S)-3-hydroxypalmitoyl-CoA) | H+ + 3-oxopalmitoyl-CoA + NADPH => NADP(+) + (S)-3-hydroxypalmitoyl-CoA | cytoplasm | - | IFA38 | -
r_2176: trans-2-enoyl-CoA reductase (n-C16:0CoA) | H+ + NADPH + trans-hexadec-2-enoyl-CoA => palmitoyl-CoA + NADP(+) | cytoplasm | - | TSC13 | -
r_2156: elongase II (3-oxooctadecanoyl-CoA) | malonyl-CoA + H+ + palmitoyl-CoA => CO2 + CoA + 3-oxooctadecanoyl-CoA | cytoplasm | - | ELO2 | -
r_2163: B-ketoacyl-CoA reductase (3-hydroxyoctadecanoyl-CoA) | H+ + 3-oxooctadecanoyl-CoA + NADPH => NADP(+) + 3-hydroxyoctadecanoyl-CoA | cytoplasm | - | IFA38 | -
r_2182: palmitoyl-CoA desaturase (n-C16:0CoA -> n-C16:1CoA), ER membrane | H+ + palmitoyl-CoA + oxygen + NADH => 2 H2O + palmitoleoyl-CoA(4-) + NAD | cytoplasm | - | OLE1 | -
r_2177: trans-2-enoyl-CoA reductase (n-C18:0CoA) | H+ + NADPH + trans-octadec-2-enoyl-CoA => stearoyl-CoA + NADP(+) | cytoplasm | - | TSC13 | -
r_2157: elongase II or III (3-oxoicosanoyl-CoA) | malonyl-CoA + H+ + stearoyl-CoA => CO2 + CoA + 3-oxoicosanoyl-CoA | cytoplasm | - | ELO2 or ELO3 | -
r_2164: B-ketoacyl-CoA reductase (3-hydroxyicosanoyl-CoA) | H+ + 3-oxoicosanoyl-CoA + NADPH => NADP(+) + 3-hydroxyicosanoyl-CoA | cytoplasm | - | IFA38 | -
r_2183: stearoyl-CoA desaturase (n-C18:0CoA -> n-C18:1CoA), ER membrane | H+ + stearoyl-CoA + oxygen + NADH => 2 H2O + NAD + oleoyl-CoA | cytoplasm | - | OLE1 | -
r_2178: trans-2-enoyl-CoA reductase (n-C20:0CoA) | H+ + NADPH + trans-icos-2-enoyl-CoA => icosanoyl-CoA + NADP(+) | cytoplasm | - | TSC13 | -
r_2158: elongase II or III (3-oxodocosanoyl-CoA) | malonyl-CoA + H+ + icosanoyl-CoA => CO2 + CoA + 3-oxodocosanoyl-CoA | cytoplasm | - | ELO2 or ELO3 | -
r_2165: B-ketoacyl-CoA reductase (3-hydroxydocosanoyl-CoA) | H+ + 3-oxodocosanoyl-CoA + NADPH => NADP(+) + 3-hydroxydocosanoyl-CoA | cytoplasm | - | IFA38 | -
r_2179: trans-2-enoyl-CoA reductase (n-C22:0CoA) | H+ + NADPH + trans-docos-2-enoyl-CoA => docosanoyl-CoA + NADP(+) | cytoplasm | - | TSC13 | -
r_2159: elongase II or III (3-oxotetracosanoyl-CoA) | malonyl-CoA + H+ + docosanoyl-CoA => CO2 + CoA + 3-oxotetracosanoyl-CoA | cytoplasm | - | ELO2 or ELO3 | -
r_2166: B-ketoacyl-CoA reductase (3-hydroxytetracosanoyl-CoA) | H+ + 3-oxotetracosanoyl-CoA + NADPH => NADP(+) + 3-hydroxytetracosanoyl-CoA | cytoplasm | - | IFA38 | -
r_2180: trans-2-enoyl-CoA reductase (n-C24:0CoA) | H+ + NADPH + trans-tetracos-2-enoyl-CoA => tetracosanoyl-CoA + NADP(+) | cytoplasm | - | TSC13 | -
r_2160: elongase III (3-oxohexacosanoyl-CoA) | malonyl-CoA + H+ + tetracosanoyl-CoA => CO2 + CoA + 3-oxohexacosanoyl-CoA | cytoplasm | - | ELO3 | -
r_2167: B-ketoacyl-CoA reductase ((S)-3-hydroxyhexacosanoyl-CoA) | H+ + 3-oxohexacosanoyl-CoA + NADPH => NADP(+) + (S)-3-hydroxyhexacosanoyl-CoA | cytoplasm | - | IFA38 | -
r_2181: trans-2-enoyl-CoA reductase (n-C26:0CoA) | H+ + NADPH + trans-hexacos-2-enoyl-CoA => NADP(+) + hexacosanoyl-CoA | cytoplasm | - | TSC13 | -
r_4583: palmitoyl-CoA hydrolase | H2O + trans-2,cis-9-octadecadienoyl-CoA => CoA + H+ + (9Z,12Z)-octadecadienoate | cytoplasm | - | - | -

Genes: TES1, ELO1, ELO2, ELO3, IFA38, TSC13, OLE1